Drug metabolism in Bacillus cereus F
Subsystem of AGORA2 Bacillus cereus F, a genome-scale metabolic model of Bacillus cereus F, version 2.01. It holds 8 reactions and 20 genes.

1. 5-aminosalicylic acid acetylation
   5-Aminosalicylic Acid (Mesalamine) + Acetyl-CoA -> N-Acetyl-5-Aminosalicylic Acid + CoA  (cytosol)
   Genes: 1126681.3.10444_48.peg or 1126681.3.2031_48.peg or 1126681.3.4339_48.peg or 1126681.3.9703_48.peg

2. Glycerone Phosphate Phosphohydrolase (Fostamatinib)
   O2 [extracellular space] + R788 (Fostamatinib) [extracellular space] -> CO2 [extracellular space] + H+ [cytosol] + phosphate [cytosol] + R406 [extracellular space]
   Genes: 1126681.3.348.peg or 1126681.3.5161.peg or 1126681.3.6003.peg or 1126681.3.9979.peg

3. Chloramphenicol Microbiota nitroreduction
   Chloramphenicol + H+ + NADPH <-> H2O + NADP+ + Nitrosochloramphenicol  (cytosol)
   Genes: 1126681.3.10019.peg or 1126681.3.388.peg

4. Clonazepam Microbiota nitroreduction
   Clonazepam + 3 H+ + 3 NADPH <-> 7-Aminoclonazepam + 2 H2O + 3 NADP+  (cytosol)
   Genes: 1126681.3.10019.peg or 1126681.3.388.peg

5. Cytidine Deaminase (Gemcitabine)
   Gemcitabine + H2O + H+ -> 2,2-Difluorodeoxyuridine + Ammonium  (cytosol)
   Genes: 1126681.3.1592.peg or 1126681.3.2236.peg or 1126681.3.2237.peg or 1126681.3.3654.peg or 1126681.3.5956.peg or 1126681.3.8945.peg or 1126681.3.9829.peg or 1126681.3.9830.peg

6. Cytosine Deaminase (5-Fluorocytosine)
   5-Fluorocytosine + H2O + H+ -> 5-Fluorouracil + Ammonium  (cytosol)
   Genes: 1126681.3.4835.peg or 1126681.3.6205.peg

7. 5-aminosalicylic acid acetylation
   Acetyl-CoA + Isoniazid <-> N-Acetylisoniazid + CoA  (cytosol)
   Genes: 1126681.3.10444_48.peg or 1126681.3.2031_48.peg or 1126681.3.4339_48.peg or 1126681.3.9703_48.peg

8. Nitrazepam Microbiota nitroreduction
   3 H+ + 3 NADPH + Nitrazepam, Benzalin, Neozepam <-> 7-Amino Nitrozepam + 2 H2O + 3 NADP+  (cytosol)
   Genes: 1126681.3.10019.peg or 1126681.3.388.peg

Genes: 1126681.3.10444_48.peg, 1126681.3.2031_48.peg, 1126681.3.4339_48.peg, 1126681.3.9703_48.peg, 1126681.3.348.peg, 1126681.3.5161.peg, 1126681.3.6003.peg, 1126681.3.9979.peg, 1126681.3.10019.peg, 1126681.3.388.peg, 1126681.3.1592.peg, 1126681.3.2236.peg, 1126681.3.2237.peg, 1126681.3.3654.peg, 1126681.3.5956.peg, 1126681.3.8945.peg, 1126681.3.9829.peg, 1126681.3.9830.peg, 1126681.3.4835.peg, 1126681.3.6205.peg